One subsystem of AGORA2 Escherichia coli DEC2B, a genome-scale metabolic model of Escherichia coli DEC2B, version 2.01: 16 reactions and 21 genes.

- 2-Deoxy-5-hydroxymethylcytidine-5-diphosphate + ATP ⇌ 2-Deoxy-5-hydroxymethylcytidine-5-triphosphate + ADP in the cytosol. ATP:2-deoxy-5-hydroxymethylcytidine-5-diphosphate phosphotransferase, encoded by WP_000963849.1.
- cytosine + H2O + H+ → Ammonium + uracil in the cytosol. Cytosine Deaminase (EC 3.5.4.1), encoded by WP_001299008.1 or BC68_RS21385. Rhea 20608; KEGG R00974; MetaNetX MNXR96927.
- phosphate + Uridine ⇌ alpha-D-Ribose 1-phosphate + uracil in the cytosol. Pyrimidine-Nucleoside Phosphorylase (Uracil) (EC 2.4.2.2, 2.4.2.3), encoded by WP_000045177.1 or BC68_RS03050. Rhea 24391; KEGG R01876; MetaNetX MNXR103377.
- dCTP + 2 H2O → dUMP + Ammonium + Diphosphate in the cytosol. dCTP aminohydrolase (dUMP-forming), encoded by WP_000553553.1 or BC68_RS11605. MetaNetX MNXR93919.
- dUMP + H2O → Deoxyuridine + phosphate in the cytosol. 5-Nucleotidase (dUMP) (EC 3.1.3.5, 3.1.3.89), encoded by (BC68_RS02490 or BC68_RS02485 or BC68_RS20780 or BC68_RS02475) or BC68_RS08865. Rhea 29358; KEGG R02102; MetaNetX MNXR102028.
- 5,6-dihydrouracil + H2O → N-carbamoyl-beta-alaninate + H+ in the cytosol. Dihydropyrimidinase (5, 6-Dihydrouracil) (EC 3.5.2.2), encoded by BC68_RS00930. Rhea 16124; KEGG R02269; MetaNetX MNXR97432.
- 5,6-dihydrothymine + H2O → 3-Ureidoisobutyrate + H+ in the cytosol. Dihydropyrimidinase (Dihydrothymine) (EC 3.5.2.2), encoded by BC68_RS00930. MetaNetX MNXR97433.
- dUTP + H2O → dUMP + H+ + Diphosphate in the cytosol. DUTP Diphosphatase (EC 3.6.1.-, 3.6.1.23, 3.6.1.9), encoded by (WP_000976070.1 or BC68_RS04335) or (BC68_RS07005 or WP_000892317.1 or WP_001296428.1). Rhea 10251; KEGG R02100; MetaNetX MNXR97822.
- 5-Methylcytosine + H2O + H+ → Ammonium + Thymine in the cytosol. 5-Methylcytosine aminohydrolase (EC 3.5.4.1), encoded by BC68_RS21385 or WP_001299008.1. MetaNetX MNXR83288.
- phosphate + Thymidine ⇌ 2-Deoxy-D-ribose 1-phosphate + Thymine in the cytosol. Thymidine Phosphorylase (EC 2.4.2.2, 2.4.2.4), encoded by WP_000477811.1 or BC68_RS23020. KEGG R01570; MetaNetX MNXR104887.
- H2O + UMP → phosphate + Uridine in the cytosol. 5-Nucleotidase (UMP) (EC 3.1.3.5), encoded by BC68_RS02475 or BC68_RS20780 or BC68_RS02485 or BC68_RS02490. Rhea 29362; KEGG R00963; MetaNetX MNXR102032.
- dCMP + H2O → Deoxycytidine + phosphate in the cytosol. 5-Nucleotidase (dCMP) (EC 3.1.3.5, 3.1.3.89), encoded by BC68_RS02490 or BC68_RS02485 or BC68_RS20780 or BC68_RS02475. Rhea 29366; KEGG R01664; MetaNetX MNXR102033.
- Deoxycytidine + H2O + H+ → Deoxyuridine + Ammonium in the cytosol. Deoxycytidine Deaminase (EC 3.5.4.5), encoded by (WP_000553553.1 or BC68_RS11605) or BC68_RS20540. Rhea 13436; KEGG R02485; MetaNetX MNXR97207.
- CMP + H2O → Cytidine + phosphate in the cytosol. 5-Nucleotidase (CMP) (EC 3.1.3.5, 3.1.3.91), encoded by BC68_RS02490 or BC68_RS02475 or BC68_RS20780 or BC68_RS02485. Rhea 29370; KEGG R00511; MetaNetX MNXR102034.
- Cytidine + H2O + H+ → Ammonium + Uridine in the cytosol. Cytidine Deaminase (EC 3.5.4.5), encoded by (BC68_RS11605 or WP_000553553.1) or BC68_RS20540. Rhea 16072; KEGG R01878; MetaNetX MNXR97039.
- dTMP + H2O → phosphate + Thymidine in the cytosol. 5-Nucleotidase (dTMP) (EC 3.1.3.35, 3.1.3.5, 3.1.3.89), encoded by BC68_RS02490 or BC68_RS20780 or BC68_RS02475 or BC68_RS02485. Rhea 11083; KEGG R01569; MetaNetX MNXR102035.

Subsystem: Pyrimidine catabolism